One subsystem of Integrated_model_2008_MOPS_glycerol_lb1000_GPR_C0063_bio037 (medeirosfilho1/Integration-paeruginosa), a genome-scale metabolic model of Pseudomonas aeruginosa PAO1: 11 reactions.
The model file names no subsystems; reactions are grouped by the subsystem or pathway that their identifiers have in BiGG, VMH, KEGG or MetaCyc, so a group may be only a fragment of its pathway.

1. Glutamine synthetase, EC 6.3.1.2
   ATP C10H12N5O13P3 + L-Glutamate + Ammonium → ADP C10H12N5O10P2 + L-Glutamine + H+ + Phosphate  (cytosol)

2. Glutaminase, EC 1.4.1.13, 1.4.7.1, 3.5.1.2
   L-Glutamine + H2O → L-Glutamate + Ammonium  (cytosol)

3. Glutamine synthetase, EC 6.3.1.2
   ATP C10H12N5O13P3 + L-Glutamate + Ammonium → ADP C10H12N5O10P2 + L-Glutamine + H+ + Phosphate  (cytosol)

4. Glutamate synthase (NADPH), EC 1.4.1.13
   2-Oxoglutarate + L-Glutamine + H+ + NADPH → 2 L-Glutamate + NADP+  (cytosol)

5. Glutamine synthetase, EC 6.3.1.2
   ATP C10H12N5O13P3 + L-Glutamate + Ammonium → ADP C10H12N5O10P2 + L-Glutamine + H+ + Phosphate  (cytosol)

6. Glutamine synthetase, EC 6.3.1.2
   ATP C10H12N5O13P3 + L-Glutamate + Ammonium → ADP C10H12N5O10P2 + L-Glutamine + H+ + Phosphate  (cytosol)

7. Glutamine synthetase, EC 6.3.1.2
   ATP C10H12N5O13P3 + L-Glutamate + Ammonium → ADP C10H12N5O10P2 + L-Glutamine + H+ + Phosphate  (cytosol)

8. Glutamine synthetase, EC 6.3.1.2
   ATP C10H12N5O13P3 + L-Glutamate + Ammonium → ADP C10H12N5O10P2 + L-Glutamine + H+ + Phosphate  (cytosol)

9. Glutamine synthetase, EC 6.3.1.2
   ATP C10H12N5O13P3 + L-Glutamate + Ammonium → ADP C10H12N5O10P2 + L-Glutamine + H+ + Phosphate  (cytosol)

10. Glutamate dehydrogenase (NADP), EC 1.4.1.13, 1.4.1.3, 1.4.1.4
   L-Glutamate + H2O + NADP+ → 2-Oxoglutarate + H+ + NADPH + Ammonium  (cytosol)

11. Glutamate dehydrogenase (NADP), EC 1.4.1.13, 1.4.1.3, 1.4.1.4
   2-Oxoglutarate + H+ + NADPH + Ammonium → L-Glutamate + H2O + NADP+  (cytosol)

Subsystem: Glutamate metabolism